Fructose and mannose metabolism in Saccharomyces cerevisiae S288C
Subsystem of Saccharomyces cerevisiae S288C_GCF_000146045.2.faa (wupeng1998/PEAR), a genome-scale metabolic model of Saccharomyces cerevisiae S288C. It holds 3 reactions and 5 genes.
The model file names no subsystems; reactions are grouped by the subsystem or pathway that their identifiers have in BiGG, VMH, KEGG or MetaCyc, so a group may be only a fragment of its pathway.

reaction | equation | compartment | EC | gene rule | PMID
D Fructose 1 phosphate D glyceraldehyde 3 phosphate lyase | D-Fructose 1-phosphate ⇌ Dihydroxyacetone phosphate + D-Glyceraldehyde | cytosol | 4.1.2.13 | NP_012863.1 | -
Mannose 1 phosphate guanylyltransferase | GTP + H+ + D-Mannose 1-phosphate → GDP-D-mannose + Diphosphate | cytosol | 2.7.7.13 | NP_010228.1 or NP_010497.3 | -
D sorbitol dehydrogenase  D fructose producing | NAD+ + D-Sorbitol → D-Fructose + H+ + NADH | cytosol | 1.1.1.14, 1.1.1.15 | NP_012693.1 or NP_014265.3 | -